# Biosynthesis of amino acids - Lactobacillus amylovorus 30SC
KEGG pathway lai01230
Organism: Lactobacillus amylovorus 30SC (Prokaryotes > Bacteria > Bacilli > Lactobacillus)
Genes are placed on KEGG's reference pathway by orthology. The organism may not use every step.
Class: Pathway map

Lysine biosynthesis, acetyl-DAP pathway, aspartate => lysine (module M00525, complete in this genome)
1) L-Aspartate => 4-Phospho-L-aspartate. ATP + L-Aspartate <=> ADP + 4-Phospho-L-aspartate (R00480, EC 2.7.2.4). Catalysed by aspartate kinase: LAC30SC_04270.
2) 4-Phospho-L-aspartate => L-Aspartate 4-semialdehyde. L-Aspartate 4-semialdehyde + Orthophosphate + NADP+ <=> 4-Phospho-L-aspartate + NADPH + H+ (R02291, EC 1.2.1.11). Catalysed by aspartate-semialdehyde dehydrogenase: LAC30SC_04305.
3) L-Aspartate 4-semialdehyde => (2S,4S)-4-Hydroxy-2,3,4,5-tetrahydrodipicolinate. L-Aspartate 4-semialdehyde + Pyruvate <=> (2S,4S)-4-Hydroxy-2,3,4,5-tetrahydrodipicolinate + H2O (R10147, EC 4.3.3.7). Catalysed by 4-hydroxy-tetrahydrodipicolinate synthase: LAC30SC_04290.
4) (2S,4S)-4-Hydroxy-2,3,4,5-tetrahydrodipicolinate => 2,3,4,5-Tetrahydrodipicolinate. 2,3,4,5-Tetrahydrodipicolinate + NAD+ + H2O <=> (2S,4S)-4-Hydroxy-2,3,4,5-tetrahydrodipicolinate + NADH + H+ (R04198, EC 1.17.1.8). Catalysed by 4-hydroxy-tetrahydrodipicolinate reductase: LAC30SC_04295. Alternatively: 2,3,4,5-Tetrahydrodipicolinate + NADP+ + H2O <=> (2S,4S)-4-Hydroxy-2,3,4,5-tetrahydrodipicolinate + NADPH + H+ (R04199, EC 1.17.1.8). Catalysed by 4-hydroxy-tetrahydrodipicolinate reductase: LAC30SC_04295.
5) 2,3,4,5-Tetrahydrodipicolinate => N-Acetyl-L-2-amino-6-oxopimelate. 2,3,4,5-Tetrahydrodipicolinate + Acetyl-CoA + H2O <=> N-Acetyl-L-2-amino-6-oxopimelate + CoA (R04364, EC 2.3.1.89). Catalysed by tetrahydrodipicolinate N-acetyltransferase: LAC30SC_04280.
6) N-Acetyl-L-2-amino-6-oxopimelate => N6-Acetyl-LL-2,6-diaminoheptanedioate. N6-Acetyl-LL-2,6-diaminoheptanedioate + 2-Oxoglutarate <=> N-Acetyl-L-2-amino-6-oxopimelate + L-Glutamate (R04467, EC 2.6.1.-). Catalysed by aminotransferase: LAC30SC_04300, LAC30SC_04705.
7) N6-Acetyl-LL-2,6-diaminoheptanedioate => LL-2,6-Diaminoheptanedioate. N6-Acetyl-LL-2,6-diaminoheptanedioate + H2O <=> Acetate + LL-2,6-Diaminoheptanedioate (R02733, EC 3.5.1.47). Catalysed by N-acetyldiaminopimelate deacetylase: LAC30SC_04285.
8) LL-2,6-Diaminoheptanedioate <=> meso-2,6-Diaminoheptanedioate (R02735, EC 5.1.1.7). Catalysed by diaminopimelate epimerase: dapF (LAC30SC_04265).
9) meso-2,6-Diaminoheptanedioate => L-Lysine. meso-2,6-Diaminoheptanedioate <=> L-Lysine + CO2 (R00451, EC 4.1.1.20). Catalysed by diaminopimelate decarboxylase: LAC30SC_04275.

Glycolysis, core module involving three-carbon compounds (module M00002, complete in this genome)
1) Glycerone phosphate <=> D-Glyceraldehyde 3-phosphate. D-Glyceraldehyde 3-phosphate <=> Glycerone phosphate (R01015, EC 5.3.1.1). Catalysed by triosephosphate isomerase (TIM): tpiA (LAC30SC_03500).
2) D-Glyceraldehyde 3-phosphate <=> 3-Phospho-D-glyceroyl phosphate. D-Glyceraldehyde 3-phosphate + Orthophosphate + NAD+ <=> 3-Phospho-D-glyceroyl phosphate + NADH + H+ (R01061, EC 1.2.1.12). Catalysed by glyceraldehyde 3-phosphate dehydrogenase (phosphorylating): LAC30SC_03490.
3) 3-Phospho-D-glyceroyl phosphate <=> 3-Phospho-D-glycerate. ATP + 3-Phospho-D-glycerate <=> ADP + 3-Phospho-D-glyceroyl phosphate (R01512, EC 2.7.2.3). Catalysed by phosphoglycerate kinase: pgk (LAC30SC_03495).
4) 3-Phospho-D-glycerate <=> 2-Phospho-D-glycerate. 2-Phospho-D-glycerate <=> 3-Phospho-D-glycerate (R01518, EC 5.4.2.11). Catalysed by 2,3-bisphosphoglycerate-dependent phosphoglycerate mutase: gpmA (LAC30SC_00880), LAC30SC_01685, LAC30SC_05750.
5) 2-Phospho-D-glycerate <=> Phosphoenolpyruvate. 2-Phospho-D-glycerate <=> Phosphoenolpyruvate + H2O (R00658, EC 4.2.1.11). Catalysed by enolase 1/2/3: eno (LAC30SC_02650), eno (LAC30SC_04490).
6) Phosphoenolpyruvate => Pyruvate. ATP + Pyruvate <=> ADP + Phosphoenolpyruvate (R00200, EC 2.7.1.40). Catalysed by pyruvate kinase: LAC30SC_04810.

Cysteine biosynthesis, serine => cysteine (module M00021, complete in this genome)
1) L-Serine => O-Acetyl-L-serine. L-Serine + Acetyl-CoA <=> O-Acetyl-L-serine + CoA (R00586, EC 2.3.1.30). Catalysed by serine O-acetyltransferase: LAC30SC_06930.
2) O-Acetyl-L-serine + Hydrogen sulfide => L-Cysteine. O-Acetyl-L-serine + Hydrogen sulfide <=> L-Cysteine + Acetate (R00897, EC 2.5.1.47). Catalysed by cysteine synthase: LAC30SC_06935.

Threonine biosynthesis, aspartate => homoserine => threonine (module M00018, partly present)
1) L-Aspartate => 4-Phospho-L-aspartate. Reaction R00480 (LAC30SC_04270), as in step 1 of module M00525.
2) 4-Phospho-L-aspartate => L-Aspartate 4-semialdehyde. Reaction R02291 (LAC30SC_04305), as in step 2 of module M00525.
3) L-Aspartate 4-semialdehyde => L-Homoserine. Reaction R01773 or R01775. No gene is listed for this step.
4) L-Homoserine => O-Phospho-L-homoserine. ATP + L-Homoserine <=> ADP + O-Phospho-L-homoserine (R01771, EC 2.7.1.39). Catalysed by homoserine kinase: LAC30SC_06770.
5) O-Phospho-L-homoserine => L-Threonine. O-Phospho-L-homoserine + H2O <=> L-Threonine + Orthophosphate (R01466, EC 4.2.3.1). Catalysed by threonine synthase: LAC30SC_06785.

Cysteine biosynthesis, methionine => cysteine (module M00609, partly present)
1) L-Methionine => S-Adenosyl-L-methionine. Orthophosphate + Diphosphate + S-Adenosyl-L-methionine <=> ATP + L-Methionine + H2O (R00177, EC 2.5.1.6). Catalysed by S-adenosylmethionine synthetase: LAC30SC_08810.
2) S-Adenosyl-L-methionine => S-Adenosyl-L-homocysteine. Reaction R10404. No gene is listed for this step.
3) S-Adenosyl-L-homocysteine => S-Ribosyl-L-homocysteine. S-Adenosyl-L-homocysteine + H2O <=> S-Ribosyl-L-homocysteine + Adenine (R00194, EC 3.2.2.9). Catalysed by adenosylhomocysteine nucleosidase: LAC30SC_04095.
4) S-Ribosyl-L-homocysteine => L-Homocysteine. S-Ribosyl-L-homocysteine <=> (S)-4,5-Dihydroxypentane-2,3-dione + L-Homocysteine (R01291, EC 4.4.1.21). Catalysed by S-ribosylhomocysteine lyase: LAC30SC_05445.
5) L-Homocysteine => L-Cystathionine. Reaction R10305. No gene is listed for this step.
6) L-Cystathionine => L-Cysteine. Reaction R01001. No gene is listed for this step.

Formaldehyde assimilation, ribulose monophosphate pathway (module M00345, partly present)
1) D-Ribulose 5-phosphate + Formaldehyde <=> D-arabino-Hex-3-ulose 6-phosphate. Reaction R05338. No gene is listed for this step.
2) D-arabino-Hex-3-ulose 6-phosphate <=> D-Fructose 6-phosphate. Reaction R05339. No gene is listed for this step.
3) D-Fructose 6-phosphate <=> D-Fructose 1,6-bisphosphate. ATP + D-Fructose 6-phosphate <=> ADP + D-Fructose 1,6-bisphosphate (R00756, EC 2.7.1.11). Catalysed by 6-phosphofructokinase 1: LAC30SC_04805.
4) D-Fructose 1,6-bisphosphate <=> D-Glyceraldehyde 3-phosphate. D-Fructose 1,6-bisphosphate <=> Glycerone phosphate + D-Glyceraldehyde 3-phosphate (R01068, EC 4.1.2.13). Catalysed by fructose-bisphosphate aldolase, class II: LAC30SC_08645.

Further reactions
- 3-Methyl-2-oxobutanoic acid <=> L-Valine. L-Valine + 2-Oxoglutarate <=> 3-Methyl-2-oxobutanoic acid + L-Glutamate (R01214, EC 2.6.1.42). Catalysed by branched-chain amino acid aminotransferase: LAC30SC_07475.
- (S)-3-Methyl-2-oxopentanoic acid <=> L-Isoleucine. L-Isoleucine + 2-Oxoglutarate <=> (S)-3-Methyl-2-oxopentanoic acid + L-Glutamate (R02199, EC 2.6.1.42). Catalysed by branched-chain amino acid aminotransferase: LAC30SC_07475.
- L-Cystathionine => L-Homocysteine. L-Cystathionine + H2O <=> L-Homocysteine + Ammonia + Pyruvate (R01286, EC 4.4.1.13). Catalysed by cysteine-S-conjugate beta-lyase: LAC30SC_03730.
- Carbamoyl phosphate + L-Ornithine => L-Citrulline. Carbamoyl phosphate + L-Ornithine <=> Orthophosphate + L-Citrulline (R01398, EC 2.1.3.3). Catalysed by ornithine carbamoyltransferase: LAC30SC_06900.
- D-Xylulose 5-phosphate <=> D-Ribulose 5-phosphate. D-Ribulose 5-phosphate <=> D-Xylulose 5-phosphate (R01529, EC 5.1.3.1). Catalysed by ribulose-phosphate 3-epimerase: LAC30SC_07355.
- D-Ribulose 5-phosphate <=> D-Ribose 5-phosphate. D-Ribose 5-phosphate <=> D-Ribulose 5-phosphate (R01056, EC 5.3.1.6). Catalysed by ribose 5-phosphate isomerase A: LAC30SC_02995.
- D-Ribose 5-phosphate => 5-Phospho-alpha-D-ribose 1-diphosphate. ATP + D-Ribose 5-phosphate <=> AMP + 5-Phospho-alpha-D-ribose 1-diphosphate (R01049, EC 2.7.6.1). Catalysed by ribose-phosphate pyrophosphokinase: LAC30SC_00605, LAC30SC_01075.
- L-Aspartate => L-Asparagine. ATP + L-Aspartate + Ammonia <=> AMP + Diphosphate + L-Asparagine (R00483, EC 6.3.1.1). Catalysed by aspartate--ammonia ligase: LAC30SC_10285.
- L-Aspartate => L-Asparagine. ATP + L-Aspartate + L-Glutamine + H2O <=> AMP + Diphosphate + L-Asparagine + L-Glutamate (R00578, EC 6.3.5.4). Catalysed by asparagine synthase (glutamine-hydrolysing): LAC30SC_00725.
- L-Glutamate => L-Glutamine. ATP + L-Glutamate + Ammonia <=> ADP + Orthophosphate + L-Glutamine (R00253, EC 6.3.1.2). Catalysed by glutamine synthetase: LAC30SC_08150.
- Glycine <=> L-Serine. 5,10-Methylenetetrahydrofolate + Glycine + H2O <=> Tetrahydrofolate + L-Serine (R00945, EC 2.1.2.1). Catalysed by glycine hydroxymethyltransferase: glyA (LAC30SC_01210).
- L-Serine => Pyruvate. L-Serine <=> Pyruvate + Ammonia (R00220, EC 4.3.1.17). Catalysed by L-serine dehydratase: LAC30SC_07760, LAC30SC_07765.
- O-Phospho-L-serine => L-Cysteine. O-Phospho-L-serine + Hydrogen sulfide <=> L-Cysteine + Orthophosphate (R07274, EC 2.5.1.47). Catalysed by cysteine synthase: LAC30SC_06935.
- L-Leucine <=> 4-Methyl-2-oxopentanoate. L-Leucine + 2-Oxoglutarate <=> 4-Methyl-2-oxopentanoate + L-Glutamate (R01090, EC 2.6.1.42). Catalysed by branched-chain amino acid aminotransferase: LAC30SC_07475.

Modules complete in this genome
- Cysteine biosynthesis, serine => cysteine (M00021)
- Glycolysis, core module involving three-carbon compounds (M00002)
- PRPP biosynthesis, ribose-5P => PRPP (M00005)
- Lysine biosynthesis, acetyl-DAP pathway, aspartate => lysine (M00525)
